Pantothenate and CoA biosynthesis - Bradyrhizobium sp. Ash2021
KEGG pathway braa00770
Organism: Bradyrhizobium sp. Ash2021 (Prokaryotes > Bacteria > Alphaproteobacteria > Bradyrhizobium)
Genes are placed on KEGG's reference pathway by orthology. The organism may not use every step.
Only part of this genome's gene assignments is listed here.
Class: Metabolism > Metabolism of cofactors and vitamins

Pantothenate biosynthesis, valine/L-aspartate => pantothenate (module M00119, complete in this genome):
(1) L-Valine <=> 3-Methyl-2-oxobutanoic acid. L-Valine + 2-Oxoglutarate <=> 3-Methyl-2-oxobutanoic acid + L-Glutamate (R01214, EC 2.6.1.42). Catalysed by branched-chain amino acid aminotransferase: NL528_10230, NL528_29110, NL528_34170.
(2) 3-Methyl-2-oxobutanoic acid => 2-Dehydropantoate. 5,10-Methylenetetrahydrofolate + 3-Methyl-2-oxobutanoic acid + H2O <=> Tetrahydrofolate + 2-Dehydropantoate (R01226, EC 2.1.2.11). Catalysed by 3-methyl-2-oxobutanoate hydroxymethyltransferase: panB (NL528_19940), panB (NL528_28910), NL528_28990.
(3) 2-Dehydropantoate <=> (R)-Pantoate. (R)-Pantoate + NADP+ <=> 2-Dehydropantoate + NADPH + H+ (R02472, EC 1.1.1.169). Catalysed by 2-dehydropantoate 2-reductase: panE (NL528_01430), NL528_13480, NL528_18145, NL528_41530, NL528_43090, NL528_43485.
(4) New starting compound: L-Aspartate => beta-Alanine. L-Aspartate <=> beta-Alanine + CO2 (R00489, EC 4.1.1.11). Catalysed by aspartate 1-decarboxylase: NL528_08655, NL528_29195.
(5) (R)-Pantoate + beta-Alanine => Pantothenate. ATP + (R)-Pantoate + beta-Alanine <=> AMP + Diphosphate + Pantothenate (R02473, EC 6.3.2.1). Catalysed by pantoate--beta-alanine ligase: panC (NL528_26885).

Coenzyme A biosynthesis, pantothenate => CoA (module M00120, complete in this genome):
(1) Pantothenate => D-4'-Phosphopantothenate. ATP + Pantothenate <=> ADP + D-4'-Phosphopantothenate (R03018, EC 2.7.1.33). Catalysed by type I pantothenate kinase: coaA (NL528_00990), coaA (NL528_13000).
(2) D-4'-Phosphopantothenate => (R)-4'-Phosphopantothenoyl-L-cysteine. CTP + D-4'-Phosphopantothenate + L-Cysteine <=> CMP + Diphosphate + (R)-4'-Phosphopantothenoyl-L-cysteine (R04231, EC 6.3.2.5). Catalysed by phosphopantothenoylcysteine decarboxylase / phosphopantothenate---cysteine ligase: coaBC (NL528_00340).
(3) (R)-4'-Phosphopantothenoyl-L-cysteine => Pantetheine 4'-phosphate. (R)-4'-Phosphopantothenoyl-L-cysteine <=> Pantetheine 4'-phosphate + CO2 (R03269, EC 4.1.1.36). Catalysed by phosphopantothenoylcysteine decarboxylase / phosphopantothenate---cysteine ligase: coaBC.
(4) Pantetheine 4'-phosphate <=> Dephospho-CoA. ATP + Pantetheine 4'-phosphate <=> Diphosphate + Dephospho-CoA (R03035, EC 2.7.7.3). Catalysed by pantetheine-phosphate adenylyltransferase: coaD (NL528_22485).
(5) Dephospho-CoA => CoA. ATP + Dephospho-CoA <=> ADP + CoA (R00130, EC 2.7.1.24). Catalysed by dephospho-CoA kinase: coaE (NL528_01195).

Further reactions:
  3-Aminopropanal => beta-Alanine. 3-Aminopropanal + NAD+ + H2O <=> beta-Alanine + NADH + H+ (R00904, EC 1.2.1.3). Catalysed by aldehyde dehydrogenase (NAD+): NL528_15545, NL528_18160.
  Pantetheine 4'-phosphate <=> Dephospho-CoA. Dephospho-CoA + H2O <=> Pantetheine 4'-phosphate + AMP (R03036, EC 3.6.1.9). Catalysed by nucleoside triphosphate diphosphatase: mazG (NL528_22395).
  CoA + Apo-[acyl-carrier protein] => Acyl-carrier protein + Adenosine 3',5'-bisphosphate. CoA + Apo-[acyl-carrier protein] <=> Adenosine 3',5'-bisphosphate + Acyl-carrier protein (R01625, EC 2.7.8.7). Catalysed by holo-[acyl-carrier protein] synthase: acpS (NL528_26480).
  Pyruvate => (S)-2-Acetolactate. (S)-2-Acetolactate + CO2 <=> 2 Pyruvate (R00226, EC 2.2.1.6). Catalysed by acetolactate synthase I/II/III large subunit: NL528_09535, NL528_16300, NL528_34165, NL528_34485, NL528_38220, NL528_38240; acetolactate synthase I/III small subunit: ilvN (NL528_34475).
  (S)-2-Acetolactate => (R)-2,3-Dihydroxy-3-methylbutanoate. (R)-2,3-Dihydroxy-3-methylbutanoate + NADP+ <=> (S)-2-Acetolactate + NADPH + H+ (R04439, EC 1.1.1.86). Catalysed by ketol-acid reductoisomerase: ilvC (NL528_34455).
  (R)-2,3-Dihydroxy-3-methylbutanoate => 3-Methyl-2-oxobutanoic acid. (R)-2,3-Dihydroxy-3-methylbutanoate <=> 3-Methyl-2-oxobutanoic acid + H2O (R04441, EC 4.2.1.9). Catalysed by dihydroxy-acid dehydratase: ilvD (NL528_17320), ilvD (NL528_25030).
  5,6-Dihydrouracil => 3-Ureidopropionate. 5,6-Dihydrouracil + H2O <=> 3-Ureidopropionate (R02269, EC 3.5.2.2). Catalysed by dihydropyrimidinase: hydA (NL528_33305), hydA (NL528_37315).
  3-Ureidopropionate => beta-Alanine. 3-Ureidopropionate + H2O <=> beta-Alanine + CO2 + Ammonia (R00905, EC 3.5.1.6). Catalysed by beta-ureidopropionase / N-carbamoyl-L-amino-acid hydrolase: NL528_16015, NL528_21310, NL528_32110.
  Pantetheine => Pantetheine 4'-phosphate. ATP + Pantetheine <=> ADP + Pantetheine 4'-phosphate (R02971, EC 2.7.1.33). Catalysed by type I pantothenate kinase: coaA.
  N-((R)-Pantothenoyl)-L-cysteine => (R)-4'-Phosphopantothenoyl-L-cysteine. ATP + N-((R)-Pantothenoyl)-L-cysteine <=> ADP + (R)-4'-Phosphopantothenoyl-L-cysteine (R04391, EC 2.7.1.33). Catalysed by type I pantothenate kinase: coaA.

Modules complete in this genome:
  Valine/isoleucine biosynthesis, pyruvate => valine / 2-oxobutanoate => isoleucine (M00019)
  Pantothenate biosynthesis, valine/L-aspartate => pantothenate (M00119)
  Coenzyme A biosynthesis, pantothenate => CoA (M00120)
